Pathway: Sulfur cycle - Lingula anatina
KEGG pathway lak01320
Organism: Lingula anatina (Eukaryotes > Animals > other Protostomes > Brachiopoda)
Projected from a reference pathway through KEGG orthologs, so not all of it need apply to this organism.
Class: Pathway map

[Reactions]
- Sulfate => Adenylyl sulfate. ATP + Sulfate <=> Diphosphate + Adenylyl sulfate (R00529, EC 2.7.7.4). Catalysed by 3'-phosphoadenosine 5'-phosphosulfate synthase: 106154317, 106170752.
- Adenylyl sulfate => 3'-Phosphoadenylyl sulfate. ATP + Adenylyl sulfate <=> ADP + 3'-Phosphoadenylyl sulfate (R00509, EC 2.7.1.25). Catalysed by 3'-phosphoadenosine 5'-phosphosulfate synthase: 106154317, 106170752.
- Hydrogen sulfide => L-Cysteine. O-Acetyl-L-serine + Hydrogen sulfide <=> L-Cysteine + Acetate (R00897, EC 2.5.1.47). Catalysed by cysteine synthase: 106162721, 106167192.
